blankName (saracardoso/Metabolic_Models): genome-scale metabolic model of Homo sapiens
File SMC06_SMC06-T_Cytotoxic CD8 Tcells.xml.gz in the GitHub repository saracardoso/Metabolic_Models.

The model has 11894 reactions, 7131 metabolites and 3052 genes. Metabolites by compartment: cytosol 2708, extracellular 1599, mitochondria 817, endoplasmic reticulum 783, peroxisome 422, lysosome 395, Golgi apparatus 286, nucleus 120, inner mitochondria 1.

Subsystems (reactions, genes):
- Transport reactions: 4034, 586
- Exchange/demand reactions: 1497, 0
- Drug metabolism: 572, 55
- Fatty acid oxidation: 455, 65
- Peptide metabolism: 242, 0
- Bile acid biosynthesis: 230, 97
- Formation and hydrolysis of cholesterol esters: 173, 4
- Leukotriene metabolism: 169, 205
- Carnitine shuttle (endoplasmic reticular): 131, 7
- Xenobiotics metabolism: 122, 98
- Sphingolipid metabolism: 120, 134
- Nucleotide metabolism: 118, 159
- Arachidonic acid metabolism: 118, 107
- Carnitine shuttle (mitochondrial): 112, 8
- Phenylalanine, tyrosine and tryptophan biosynthesis: 106, 109
- Purine metabolism: 104, 138
- Glycerophospholipid metabolism: 94, 109
- Inositol phosphate metabolism: 87, 108
- N-glycan metabolism: 84, 69
- Keratan sulfate degradation: 76, 13
- Omega-3 fatty acid metabolism: 75, 53
- Glycerolipid metabolism: 74, 66
- Pyrimidine metabolism: 73, 75
- Steroid metabolism: 73, 92
- Fatty acid activation (cytosolic): 67, 17
- Arginine and proline metabolism: 65, 53
- Glycine, serine and threonine metabolism: 63, 50
- Retinol metabolism: 63, 99
- Fatty acid biosynthesis: 62, 22
- Acyl-CoA hydrolysis: 62, 8
- Estrogen metabolism: 62, 71
- Folate metabolism: 62, 18
- Prostaglandin biosynthesis: 61, 39
- Beta oxidation of even-chain fatty acids (mitochondrial): 59, 13
- Keratan sulfate biosynthesis: 59, 22
- Cholesterol metabolism: 57, 31
- Carnitine shuttle (cytosolic): 56, 3
- Fatty acid activation (endoplasmic reticular): 55, 11
- Tyrosine metabolism: 53, 40
- Miscellaneous: 53, 68
- Valine, leucine, and isoleucine metabolism: 52, 48
- Beta oxidation of even-chain fatty acids (peroxisomal): 50, 9
- Blood group biosynthesis: 49, 16
- Tricarboxylic acid cycle and glyoxylate/dicarboxylate metabolism: 47, 53
- Chondroitin / heparan sulfate biosynthesis: 45, 44
- Vitamin E metabolism: 45, 55
- Chondroitin sulfate degradation: 44, 17
- Glycolysis / Gluconeogenesis: 40, 81
- Cysteine and methionine metabolism: 40, 39
- Glycosphingolipid biosynthesis-lacto and neolacto series: 40, 25
- Omega-6 fatty acid metabolism: 39, 38
- Starch and sucrose metabolism: 38, 31
- Beta oxidation of unsaturated fatty acids (n-9) (peroxisomal): 38, 9
- Beta oxidation of odd-chain fatty acids (mitochondrial): 38, 12
- Alanine, aspartate and glutamate metabolism: 37, 37
- Lysine metabolism: 37, 46
- Protein degradation: 35, 21
- Pyruvate metabolism: 33, 47
- Bile acid recycling: 33, 16
- Amino sugar and nucleotide sugar metabolism: 32, 31
- Fatty acid biosynthesis (unsaturated): 32, 15
- Glycosphingolipid biosynthesis-ganglio series: 32, 24
- Nicotinate and nicotinamide metabolism: 32, 48
- Fatty acid biosynthesis (even-chain): 30, 6
- Eicosanoid metabolism: 30, 32
- Heparan sulfate degradation: 30, 13
- Pentose phosphate pathway: 29, 29
- Fatty acid biosynthesis (odd-chain): 29, 1
- Linoleate metabolism: 29, 61
- Androgen metabolism: 29, 23
- Glycosylphosphatidylinositol (GPI)-anchor biosynthesis: 29, 25
- Vitamin D metabolism: 28, 10
- Cholesterol biosynthesis 1 (Bloch pathway): 27, 21
- Biopterin metabolism: 27, 12
- Pool reactions: 25, 19
- Protein assembly: 24, 13
- Beta oxidation of poly-unsaturated fatty acids (mitochondrial): 22, 11
- Galactose metabolism: 21, 29
- Propanoate metabolism: 21, 45
- Acylglycerides metabolism: 21, 39
- Beta oxidation of phytanic acid (peroxisomal): 21, 24
- Beta oxidation of unsaturated fatty acids (n-9) (mitochondrial): 21, 14
- Glycosphingolipid metabolism: 21, 78
- Isolated: 21, 474
- Aminoacyl-tRNA biosynthesis: 20, 20
- Fatty acid elongation (even-chain): 20, 15
- O-glycan metabolism: 19, 33
- Beta oxidation of di-unsaturated fatty acids (n-6) (peroxisomal): 19, 11
- Beta oxidation of di-unsaturated fatty acids (n-6) (mitochondrial): 19, 16
- Pantothenate and CoA biosynthesis: 19, 15
- Porphyrin metabolism: 18, 18
- Fructose and mannose metabolism: 17, 27
- Glutathione metabolism: 17, 33
- Beta oxidation of unsaturated fatty acids (n-7) (mitochondrial): 17, 14
- Cholesterol biosynthesis 3 (Kandustch-Russell pathway): 16, 9
- Pentose and glucuronate interconversions: 15, 13
- Histidine metabolism: 15, 45
- Tryptophan metabolism: 14, 19
- Biotin metabolism: 14, 4
- Beta-alanine metabolism: 13, 19
- Beta oxidation of branched-chain fatty acids (mitochondrial): 13, 10
- Serotonin and melatonin biosynthesis: 13, 29
- Metabolism of other amino acids: 12, 9
- Fatty acid elongation (odd-chain): 12, 15
- Fatty acid desaturation (even-chain): 12, 6
- Dietary fiber binding: 12, 0
- Glucocorticoid biosynthesis: 11, 8
- Ascorbate and aldarate metabolism: 11, 8
- Vitamin B6 metabolism: 11, 8
- Oxidative phosphorylation: 10, 100
- ROS detoxification: 10, 4
- Terpenoid backbone biosynthesis: 10, 8
- Glycosphingolipid biosynthesis-globo series: 10, 13
- Ubiquinone synthesis: 10, 3
- Artificial reactions: 9, 0
- Protein modification: 8, 205
- Sulfur metabolism: 8, 7
- C5-branched dibasic acid metabolism: 8, 3
- Carnitine shuttle (peroxisomal): 8, 7
- Beta oxidation of unsaturated fatty acids (n-7) (peroxisomal): 8, 9
- Ether lipid metabolism: 8, 40
- Phosphatidylinositol phosphate metabolism: 8, 9
- Butanoate metabolism: 7, 18
- Riboflavin metabolism: 6, 13
- Thiamine metabolism: 6, 3
- Vitamin A metabolism: 6, 7
- Phenylalanine metabolism: 6, 3
- Cholesterol biosynthesis 2: 4, 3
- Heme synthesis: 4, 2
- Vitamin B12 metabolism: 3, 2
- Heme degradation: 3, 3
- CoA synthesis: 3, 1
- Fatty acid desaturation (odd-chain): 2, 2
- Urea cycle: 2, 1
- Hippurate metabolism: 2, 0
- Lipoic acid metabolism: 1, 1
- Beta oxidation of odd-chain fatty acids (peroxisomal): 1, 0
- Vitamin C metabolism: 1, 0
- Vitamin B2 metabolism: 1, 1
- CoA catabolism: 1, 0

Biomass reaction Protein pool for biomass reaction: 0.0721 glycyl-tRNA(gly) + 0.0801 L-alanyl-tRNA(ala) + 0.0512 L-arginyl-tRNA(arg) + 0.0375 L-asparaginyl-tRNA(asn) + 0.0556 L-aspartyl-tRNA(asp) + 0.0183 L-cysteinyl-tRNA(cys) + 0.0428 L-glutaminyl-tRNA(gln) + 0.0783 L-glutamyl-tRNA(glu) + 0.0228 L-histidyl-tRNA(his) + 0.0442 L-isoleucyl-tRNA(ile) + 0.0911 L-leucyl-tRNA(leu) + 0.0719 L-lysyl-tRNA(lys) + 0.0222 L-methionyl-tRNA(met) + 0.0368 L-phenylalanyl-tRNA(phe) + 0.051 L-prolyl-tRNA(pro) + 0.0661 L-seryl-tRNA(ser) + 0.0535 L-threonyl-tRNA(thr) + 0.0098 L-tryptophanyl-tRNA(trp) + 0.0281 L-tyrosyl-tRNA(tyr) + 0.0667 L-valyl-tRNA(val) => 0.0801 tRNA(ala) + 0.0512 tRNA(arg) + 0.0375 tRNA(asn) + 0.0556 tRNA(asp) + 0.0183 tRNA(cys) + 0.0428 tRNA(gln) + 0.0783 tRNA(glu) + 0.0721 tRNA(gly) + 0.0228 tRNA(his) + 0.0442 tRNA(ile) + 0.0911 tRNA(leu) + 0.0719 tRNA(lys) + 0.0222 tRNA(met) + 0.0368 tRNA(phe) + 0.051 tRNA(pro) + 0.0661 tRNA(ser) + 0.0535 tRNA(thr) + 0.0098 tRNA(trp) + 0.0281 tRNA(tyr) + 0.0667 tRNA(val) + protein pool biomass

Biomass reaction Lipid pool for biomass reaction: 0.1155 cholesterol + 0.0115 cholesterol-ester pool + 0.0205 CL pool + 0.5029 PC-LD pool + 0.1905 PE-LD pool + 0.0692 PI pool + 0.019 PS-LD pool + 0.0613 SM pool + 0.0096 PG-CL pool => lipid pool biomass